One subsystem of 1203465.3 (emmamglass/ProbioticsAndWomensHealth), a genome-scale metabolic model of Bacteroides timonensis AP1: 20 reactions and 28 genes.
The model file names no subsystems; reactions are grouped by the subsystem or pathway that their identifiers have in BiGG, VMH, KEGG or MetaCyc, so a group may be only a fragment of its pathway.
Identifiers like bcel:BcellWH2_05449 are KEGG genes, often of other species, which seem to stand in for this genome's matching genes.

reaction | equation | compartment | EC | gene rule | PMID
D-glucuronate aldose-ketose-isomerase | beta-D-Glucuronic acid <=> D-Fructuronate | cytosol | 5.3.1.12 | bcel:BcellWH2_05449 or bis:DXK01_018020 | -
D-Galacturonate aldose-ketose-isomerase | galacturonate <=> D-Tagaturonate | cytosol | 5.3.1.12 | bcel:BcellWH2_05449 or bis:DXK01_018020 | -
D-Altronate:NAD+ 3-oxidoreductase | D-Altronate + NAD <=> NADH + H+ + D-Tagaturonate | cytosol | 1.1.1.58 | bcel:BcellWH2_05447 | -
L-Arabinose aldose-ketose-isomerase | alpha-L-Arabinose <=> L-Ribulose | cytosol | 5.3.1.4 | ibu:IB211_03163c or bcel:BcellWH2_00932 | -
ATP:L-ribulose 5-phosphotransferase | ATP + L-Ribulose <=> L-ribulose-5-phosphate + ADP + H+ | cytosol | 2.7.1.16 | lpl:lp_3556 | -
L-ribulose-5-phosphate 4-epimerase | L-ribulose-5-phosphate <=> D-Xylulose5-phosphate | cytosol | 5.1.3.4 | myr:MYRA21_3191 or bcel:BcellWH2_00931 | -
Xylulokinase | D-Lyxulose + ATP <=> ADP + H+ + D-Xylulose5-phosphate | cytosol | 2.7.1.17 | bcel:BcellWH2_05486 | -
4-(4-Deoxy-Alpha-D-Galact-4-Enuronosyl)-D-Galacturonate Lyase | 4-(4-Deoxy-alpha-D-gluc-4-enuronosyl)-D-galacturonate => 2 5-Dehydro-4-deoxy-D-glucuronate | cytosol | 4.2.2.6 | gba:J421_5650 or bis:DXK01_010495 | -
5-Dehydro-4-deoxy-D-glucuronate ketol-isomerase | 5-Dehydro-4-deoxy-D-glucuronate <=> 2,5-Diketo-3-deoxy-D-gluconate | cytosol | 5.3.1.17 | bcel:BcellWH2_02924 | -
2-Dehydro-3-deoxy-D-gluconate:NAD+ 5-oxidoreductase | 2-keto-3-deoxygluconate + NAD <=> 2,5-Diketo-3-deoxy-D-gluconate + NADH + H+ | cytosol | 1.1.1.125, 1.1.1.127 | psac:PSM36_3419 or smus:C7J88_08295 or bcel:BcellWH2_04177 or cate:C2869_03890 | -
Atp:L-Xylulose 1-Phosphotransferase | L-Lyxulose + ATP <=> ADP + H+ + L-Xylulose 1-phosphate | cytosol | 2.7.1.5 | bcel:BcellWH2_05280 or bcel:BcellWH2_02087 | -
L-Xylulose 1-Phosphate Glycolaldehyde-Lyase (Glycerone-Phosphate-Forming) | L-Xylulose 1-phosphate <=> Glycolaldehyde + Glycerone-phosphate | cytosol | 4.1.2.19 | bcel:BcellWH2_02084 | -
ATP:D-ribulose 5-phosphotransferase | alpha-D-Ribulose + ATP <=> ADP + H+ + D-Ribulose5-phosphate | cytosol | 2.7.1.16 | lpl:lp_3556 | -
CTP:D-ribitol-5-phosphate cytidylyltransferase | Ribitol 5-phosphate + CTP <=> CDP-ribitol + PPi | cytosol | 2.7.7.40 | bis:DXK01_000925 | -
D-mannonate hydro-lyase | D-Mannonate => H2O + 2-keto-3-deoxygluconate | cytosol | 4.2.1.8 | bis:DXK01_018030 or bcel:BcellWH2_02544 or bis:DXK01_010350 | -
D-xylose aldose-ketose-isomerase | alpha-D-Xylose <=> D-Lyxulose | cytosol | 5.3.1.5 | bcel:BcellWH2_05485 | -
2,3-cis-polyol(DPN) dehydrogenase (C3-5) | Xylitol + NAD <=> NADH + H+ + D-Lyxulose | cytosol | 1.1.1.9 | pbs:Plabr_2347 | -
D-Lyxose aldose-ketose-isomerase | D-Lyxulose <=> alpha-D-Lyxose | cytosol | 5.3.1.15 | bis:DXK01_020530 | -
D-xylose:NADP+ 1-oxidoreductase | beta-D-Xylose + NADP <=> D-Xylonolactone + NADPH + H+ | cytosol | 1.1.1.179 | ppeo:ABE82_04575 | -
D-Altronate Hydro-Lyase (2-Dehydro-3-Deoxy-D-Gluconate-Forming) | D-Altronate => H2O + 2-keto-3-deoxygluconate | cytosol | 4.2.1.7 | bcel:BcellWH2_05210 | -

Subsystem: Pentose and glucuronate interconversions